One subsystem of output_orthofinder_from_HS (PaulineGHG/aucomana), a genome-scale metabolic model of an organism or community that the file does not name: 3 reactions and 4 genes.

reaction | equation | compartment | EC | gene rule | PMID
cytidylate kinase | ATP + UMP → ADP + UDP | cytosol | - | (LF82_1797) or (LF82_0323) | -
nucleoside diphosphate kinase | UDP + ATP → UTP + ADP | cytosol | - | LF82_1474 | -
CTP synthase | ATP + L-glutamine + UTP + H2O → 2 H+ + ADP + phosphate + CTP + L-glutamate | cytosol | - | LF82_1796 | -

Genes: LF82_1796, LF82_1797, LF82_0323, LF82_1474

Subsystem: UTP and CTP de novo biosynthesis